Sulfur metabolism in Saccharomyces cerevisiae S288C
Subsystem of TFA model of The Consensus Genome-Scale Metabolic Model of Yeast (SchubertP/DeleteriousGenes), a genome-scale metabolic model of Saccharomyces cerevisiae S288C. It holds 15 reactions and 14 genes.

1. thiosulfate:cyanide sulfurtranserase, EC 2.8.1.-, 2.8.1.1
   hydrogen cyanide + thiosulfate <=> H+ + sulphite + thiocyanate  (mitochondrion)
   Genes: TUM1 [YOR251C] or RDL1 [YOR285W] or RDL2 [YOR286W]

2. L-cysteine:2-oxoglutarate aminotransferase, EC 2.6.1.1
   2-oxoglutarate + H+ + L-cysteine <=> L-glutamate + 3-mercaptopyruvate  (cytoplasm)

3. 3-mercaptopyruvate sulfurtransferase, EC 2.8.1.2
   TRX1 + 3-mercaptopyruvate => H+ + hydrogen sulfide + pyruvate + TRX1 disulphide  (cytoplasm)
   Genes: TUM1 [YOR251C]

4. Hydrogen sulfide oxidation
   hydrogen sulfide + 2 oxygen => 2 H+ + sulphate  (cytoplasm)

5. sulfate adenylyltransferase, EC 2.7.7.4
   ATP + H+ + sulphate => 5'-adenylyl sulfate + diphosphate  (cytoplasm)
   Genes: MET3 [YJR010W]
   Evidence: PMID 197388

6. adenylyl-sulfate kinase, EC 2.7.1.25
   5'-adenylyl sulfate + ATP => 3'-phospho-5'-adenylyl sulfate + ADP + H+ + flux forward coupling for R_ADSK  (cytoplasm)
   Genes: MET14 [YKL001C]
   Evidence: PMID 1654509

7. phosphoadenylyl-sulfate reductase (thioredoxin), EC 1.8.4.8
   3'-phospho-5'-adenylyl sulfate + TRX1 => 2 H+ + adenosine 3',5'-bismonophosphate + sulphite + TRX1 disulphide  (cytoplasm)
   Genes: (TRX2 [YGR209C] and MET16 [YPR167C]) or (TRX1 [YLR043C] and MET16 [YPR167C])
   Evidence: PMID 2203779

8. 3',5'-bisphosphate nucleotidase, EC 3.1.3.7
   adenosine 3',5'-bismonophosphate + H2O => AMP + phosphate  (cytoplasm)
   Genes: MET22 [YOL064C]
   Evidence: PMID 7809627

9. sulfite reductase (NADPH2), EC 1.8.1.2
   5 H+ + 3 NADPH + sulphite => 3 H2O + hydrogen sulfide + 3 NADP(+)  (cytoplasm)
   Genes: MET10 [YFR030W] and MET5 [YJR137C]

10. sulfate adenylyltransferase (ADP), EC 2.7.7.5
   5'-adenylyl sulfate + phosphate => ADP + H+ + sulphate  (cytoplasm)
   Genes: APA1 [YCL050C]
   Evidence: PMID 2556364

11. trithionate thiosulfohydrolase, EC 3.12.1.1
   H2O + trithionate <=> sulphate + thiosulfate + 2 H+  (cytoplasm)

12. FMNH2-dependent alkanesulfonate monooxygenase, EC 1.14.14.5
   FMNH2 + 2-hydroxyethane-1-sulfonate + oxygen => FMN + glycolaldehyde + H2O + H+ + sulphite  (cytoplasm)

13. hypotaurine:NAD+ oxidoreductase, EC 1.8.1.3
   H2O + NAD + hypotaurine => H+ + NADH + taurine  (cytoplasm)

14. taurine dioxygenase, EC 1.14.11.-
   2-oxoglutarate + oxygen + taurine => aminoacetaldehyde + CO2 + H+ + succinate + sulphite  (cytoplasm)
   Genes: JLP1 [YLL057C]
   Evidence: PMID 10482536

15. L-cysteine hydrogen-sulfide-lyase (deaminating; pyruvate-forming), EC 4.4.1.28
   H2O + L-cysteine <=> ammonium + H+ + pyruvate + hydrogen sulfide  (mitochondrion)
   Genes: IRC7 [YFR055W]